One subsystem of 657310.3 (emmamglass/Bacterial_Pathogens_GENRE_Database), a genome-scale metabolic model of Enterococcus faecalis: 46 reactions and 20 genes.
The model file names no subsystems; reactions are grouped by the subsystem or pathway that their identifiers have in BiGG, VMH, KEGG or MetaCyc, so a group may be only a fragment of its pathway.
Identifiers like efi:OG1RF_10225 are KEGG genes, often of other species, which seem to stand in for this genome's matching genes.

1. C-acyltransferase(decarboxylating, oxoacyl- and enoyl-reducing), EC 1.3.1.9, 2.3.1.86
   Myristoyl-ACP + NAD <-> (2E)-Tetradecenoyl-[acp] + NADH + 2 H+  (cytosol)
   Genes: efi:OG1RF_10225 or efs:EFS1_2292 or ene:ENT_19960

2. C-acyltransferase(decarboxylating, oxoacyl- and enoyl-reducing and, EC 1.3.1.10, 2.3.1.85
   NADP + Myristoyl-ACP <-> NADPH + 2 H+ + (2E)-Tetradecenoyl-[acp]  (cytosol)
   Genes: efi:OG1RF_10225

3. Fatty-Acid Synthase, EC 2.3.1.85, 2.3.1.86, 4.2.1.59
   HMA <-> H2O + (2E)-Tetradecenoyl-[acp]  (cytosol)
   Genes: efa:EF2878 or ene:ENT_26470

4. Trans-Octadec-2-Enoyl-[Acyl-Carrier-Protein] Reductase, EC 1.3.1.-, 1.3.1.9
   Stearoyl-[acyl-carrier protein] + NAD <-> (2E)-Octadecenoyl-[acp] + NADH + H+  (cytosol)
   Genes: efi:OG1RF_10225 or efs:EFS1_2292 or ene:ENT_19960

5. 3-Hydroxyacyl-Thioester Dehydratase, EC 4.2.1.-
   3-Hydroxystearoyl-[acp] <-> H2O + (2E)-Octadecenoyl-[acp]  (cytosol)
   Genes: efa:EF2878 or ene:ENT_26470

6. ACCOACr, EC 6.4.1.2
   ATP + Acetyl-CoA + H2CO3 -> ADP + Phosphate + H+ + Malonyl-CoA  (cytosol)
   Genes: ene:ENT_19880 or efa:EF2879 or ene:ENT_19890 or efl:EF62_2974

7. FabD, EC 2.3.1.39, 2.3.1.85, 2.3.1.86
   H+ + Malonyl-CoA + ACP <-> CoA + Malonyl-acyl-carrierprotein-  (cytosol)
   Genes: ene:ENT_19950

8. 3-oxo-hexanoyl-[acyl-carrier protein] synthase, EC 2.3.1.179, 2.3.1.180, 2.3.1.41
   Malonyl-acyl-carrierprotein- + Butyryl-ACP <-> CO2 + 3-Oxohexanoyl-[acp] + ACP  (cytosol)
   Genes: efa:EF0283 or ene:ENT_19930

9. 3-Hydroxyhexanoyl-[Acyl-Carrier Protein] Reductase, EC 1.1.1.100, 2.3.1.85, 2.3.1.86
   NADP + D-3-Hydroxyhexanoyl-[acp] <-> 3-Oxohexanoyl-[acp] + NADPH  (cytosol)
   Genes: byi:BYI23_B004890 or efl:EF62_2146 or pof:GS400_12555 or efa:EF1667 or ene:ENT_19940 or ene:ENT_11880

10. Fatty-Acyl-Acp Hydrolase (N-C8:0), EC 3.1.2.-, 3.1.2.14
   H2O + Octanoyl-ACP <-> octanoate + ACP + H+  (cytosol)
   Genes: efs:EFS1_0250

11. Fatty-Acyl-Acp Hydrolase (N-C10:0), EC 3.1.2.-, 3.1.2.14
   H2O + Decanoyl-ACP <-> Decanoate + H+ + ACP  (cytosol)
   Genes: efs:EFS1_0250

12. 3.1.2.21-RXN, EC 3.1.2.14
   H2O + Dodecanoyl-ACP <-> ddca + H+ + ACP  (cytosol)
   Genes: efs:EFS1_0250

13. 3-oxoacyl-[acyl-carrier-protein] synthase, EC 2.3.1.179, 2.3.1.180, 2.3.1.41
   Myristoyl-ACP + Malonyl-acyl-carrierprotein- <-> CO2 + 3-oxohexadecanoyl-acp + ACP  (cytosol)
   Genes: efa:EF0283 or ene:ENT_19930

14. (3R)-3-Hydroxypalmitoyl-[acyl-carrier-protein]:NADP+ oxidoreductase, EC 1.1.1.100, 2.3.1.85, 2.3.1.86
   NADP + 2 H+ + R-3-hydroxypalmitoyl-acyl-carrierprotein- <-> 3-oxohexadecanoyl-acp + NADPH  (cytosol)
   Genes: byi:BYI23_B004890 or efl:EF62_2146 or pof:GS400_12555 or efa:EF1667 or ene:ENT_19940 or ene:ENT_11880

15. 3-oxo-decanoyl-[acyl-carrier protein] synthase, EC 2.3.1.179, 2.3.1.180, 2.3.1.41
   Octanoyl-ACP + Malonyl-acyl-carrierprotein- <-> CO2 + 3-oxodecanoyl-acp + ACP  (cytosol)
   Genes: efa:EF0283 or ene:ENT_19930

16. (3R)-3-Hydroxydecanoyl-[acyl-carrier-protein]:NADP+ oxidoreductase, EC 1.1.1.100, 2.3.1.85, 2.3.1.86
   NADP + (R)-3-Hydroxydecanoyl-[acyl-carrier protein] <-> 3-oxodecanoyl-acp + NADPH + H+  (cytosol)
   Genes: byi:BYI23_B004890 or efl:EF62_2146 or pof:GS400_12555 or efa:EF1667 or ene:ENT_19940 or ene:ENT_11880

17. Beta-Ketoacyl-Acp Synthetase, EC 2.3.1.179, 2.3.1.180, 2.3.1.41
   Dodecanoyl-ACP + Malonyl-acyl-carrierprotein- <-> CO2 + 3-oxotetradecanoyl-acp + ACP  (cytosol)
   Genes: efa:EF0283 or ene:ENT_19930

18. 3-Oxo-Meristoyl-[Acyl-Carrier Protein] Reductase, EC 1.1.1.100, 2.3.1.85, 2.3.1.86
   NADP + HMA <-> 3-oxotetradecanoyl-acp + NADPH  (cytosol)
   Genes: byi:BYI23_B004890 or efl:EF62_2146 or pof:GS400_12555 or efa:EF1667 or ene:ENT_19940 or ene:ENT_11880

19. 3-oxo-octanoyl-[acyl-carrier protein] synthase, EC 2.3.1.179, 2.3.1.180, 2.3.1.41
   H+ + Hexanoyl-ACP + Malonyl-acyl-carrierprotein- <-> CO2 + 3-oxooctanoyl-acp + ACP  (cytosol)
   Genes: efa:EF0283 or ene:ENT_19930

20. (3R)-3-Hydroxyoctanoyl-[acyl-carrier-protein]:NADP+ oxidoreductase, EC 1.1.1.100, 2.3.1.85, 2.3.1.86
   NADP + (R)-3-Hydroxyoctanoyl-[acyl-carrier protein] <-> 3-oxooctanoyl-acp + NADPH + H+  (cytosol)
   Genes: byi:BYI23_B004890 or efl:EF62_2146 or pof:GS400_12555 or efa:EF1667 or ene:ENT_19940 or ene:ENT_11880

21. Acetoacetyl-[Acyl-Carrier Protein] Synthase, EC 2.3.1.179, 2.3.1.180, 2.3.1.41
   Acetyl-ACP + Malonyl-acyl-carrierprotein- <-> CO2 + Acetoacetyl-ACP + ACP  (cytosol)
   Genes: efa:EF0283 or ene:ENT_19930

22. (3R)-3-Hydroxybutanoyl-[acyl-carrier protein]:NADP+ oxidoreductase, EC 1.1.1.100, 2.3.1.85, 2.3.1.86
   NADP + (R)-3-Hydroxybutanoyl-[acyl-carrier protein] <-> Acetoacetyl-ACP + NADPH  (cytosol)
   Genes: byi:BYI23_B004890 or efl:EF62_2146 or pof:GS400_12555 or efa:EF1667 or ene:ENT_19940 or ene:ENT_11880

23. 3-oxo-dodecanoyl-[acyl-carrier protein] synthase, EC 2.3.1.179, 2.3.1.180, 2.3.1.41
   Decanoyl-ACP + Malonyl-acyl-carrierprotein- <-> CO2 + 3-oxododecanoyl-acp + ACP  (cytosol)
   Genes: efa:EF0283 or ene:ENT_19930

24. 3-Oxo-Dodecanoyl-[Acyl-Carrier Protein] Reductase, EC 1.1.1.100, 2.3.1.85, 2.3.1.86
   NADP + D-3-Hydroxydodecanoyl-[acp] <-> 3-oxododecanoyl-acp + NADPH  (cytosol)
   Genes: byi:BYI23_B004890 or efl:EF62_2146 or pof:GS400_12555 or efa:EF1667 or ene:ENT_19940 or ene:ENT_11880

25. 3-Oxoacyl-[Acyl-Carrier-Protein] Synthase Homolog, EC 2.3.1.-, 2.3.1.179, 2.3.1.41
   H+ + hexadecanoyl-acp + Malonyl-acyl-carrierprotein- <-> CO2 + ACP + 3-Oxostearoyl-[acp]  (cytosol)
   Genes: efa:EF0283 or ene:ENT_19930

26. 3-oxoacyl-[acyl-carrier-protein] reductase, EC 1.1.1.100
   3-Oxostearoyl-[acp] + NADPH + H+ <-> NADP + 3-Hydroxystearoyl-[acp]  (cytosol)
   Genes: byi:BYI23_B004890 or efl:EF62_2146 or pof:GS400_12555 or efa:EF1667 or ene:ENT_19940 or ene:ENT_11880

27. Fatty-Acid Synthase, EC 2.3.1.85, 2.3.1.86, 4.2.1.58
   (R)-3-Hydroxyoctanoyl-[acyl-carrier protein] <-> H2O + (2E)-Octenoyl-[acp]  (cytosol)
   Genes: efa:EF2878 or ene:ENT_26470

28. Enoyl-[Acyl-Carrier-Protein] Reductase (Nadph) (N-C8:0), EC 1.3.1.10, 1.3.1.39, 2.3.1.85
   (2E)-Octenoyl-[acp] + NADPH + H+ <-> Octanoyl-ACP + NADP  (cytosol)
   Genes: efi:OG1RF_10225

29. Trans Oct-2-Enoyl-[Acp] Reductase, EC 1.3.1.9, 2.3.1.86
   NAD + Octanoyl-ACP <-> NADH + H+ + (2E)-Octenoyl-[acp]  (cytosol)
   Genes: efi:OG1RF_10225 or efs:EFS1_2292 or ene:ENT_19960

30. Fatty-Acid Synthase, EC 2.3.1.85, 2.3.1.86, 4.2.1.58
   D-3-Hydroxyhexanoyl-[acp] <-> H2O + (2E)-Hexenoyl-[acp]  (cytosol)
   Genes: efa:EF2878 or ene:ENT_26470

31. Enoyl-[Acyl-Carrier-Protein] Reductase (Nadph) (N-C6:0), EC 1.3.1.10, 1.3.1.39, 2.3.1.85
   (2E)-Hexenoyl-[acp] + NADPH + H+ <-> Hexanoyl-ACP + NADP  (cytosol)
   Genes: efi:OG1RF_10225

32. Trans Hex-2-Enoyl-[Acp]-Reductase, EC 1.3.1.9, 2.3.1.86
   NAD + Hexanoyl-ACP <-> NADH + H+ + (2E)-Hexenoyl-[acp]  (cytosol)
   Genes: efi:OG1RF_10225 or efs:EFS1_2292 or ene:ENT_19960

33. Fatty-Acid Synthase, EC 2.3.1.85, 2.3.1.86, 4.2.1.58
   (R)-3-Hydroxydecanoyl-[acyl-carrier protein] <-> H2O + H+ + (2E)-Decenoyl-[acp]  (cytosol)
   Genes: efa:EF2878 or ene:ENT_26470

34. 2enoyl-acp reductase (c10:0), EC 1.3.1.9, 2.3.1.86
   Decanoyl-ACP + NAD <-> (2E)-Decenoyl-[acp] + NADH + 2 H+  (cytosol)
   Genes: efi:OG1RF_10225 or efs:EFS1_2292 or ene:ENT_19960

35. Enoyl-[Acyl-Carrier-Protein] Reductase (Nadph) (N-C10:0), EC 1.3.1.10, 2.3.1.85
   NADPH + 2 H+ + (2E)-Decenoyl-[acp] <-> NADP + Decanoyl-ACP  (cytosol)
   Genes: efi:OG1RF_10225

36. Crotonoyl-[Acyl-Carrier-Protein] Hydratase, EC 4.2.1.58
   (R)-3-Hydroxybutanoyl-[acyl-carrier protein] <-> H2O + But-2-enoyl-[acyl-carrier protein]  (cytosol)
   Genes: efa:EF2878 or ene:ENT_26470

37. 2enoyl-acp reductase (c4:0), EC 1.3.1.9, 2.3.1.86
   Butyryl-ACP + NAD <-> But-2-enoyl-[acyl-carrier protein] + NADH + 2 H+  (cytosol)
   Genes: efi:OG1RF_10225 or efs:EFS1_2292 or ene:ENT_19960

38. Enoyl-[Acyl-Carrier-Protein] Reductase (Nadph) (N-C4:0), EC 1.3.1.10
   NADPH + 2 H+ + But-2-enoyl-[acyl-carrier protein] <-> NADP + Butyryl-ACP  (cytosol)
   Genes: efi:OG1RF_10225

39. Fatty-Acid Synthase, EC 2.3.1.85, 2.3.1.86, 4.2.1.58
   D-3-Hydroxydodecanoyl-[acp] <-> H2O + (2E)-Dodecenoyl-[acp]  (cytosol)
   Genes: efa:EF2878 or ene:ENT_26470

40. Trans Dodec-2-Enoyl-[Acp] Reductase, EC 1.3.1.9, 2.3.1.86
   Dodecanoyl-ACP + NAD <-> (2E)-Dodecenoyl-[acp] + NADH + 2 H+  (cytosol)
   Genes: efi:OG1RF_10225 or efs:EFS1_2292 or ene:ENT_19960

41. Enoyl-[Acyl-Carrier-Protein] Reductase (Nadph) (N-C12:0), EC 1.3.1.10, 1.3.1.39, 2.3.1.85
   NADPH + 2 H+ + (2E)-Dodecenoyl-[acp] <-> NADP + Dodecanoyl-ACP  (cytosol)
   Genes: efi:OG1RF_10225

42. Fatty-Acid Synthase, EC 2.3.1.85, 2.3.1.86, 4.2.1.61
   R-3-hydroxypalmitoyl-acyl-carrierprotein- + 2 H+ <-> H2O + (2E)-Hexadecenoyl-[acp]  (cytosol)
   Genes: efa:EF2878 or ene:ENT_26470

43. Hexadecanoyl-[Acyl-Carrier Protein:Malonyl-Coa, EC 1.3.1.10, 2.3.1.85
   (2E)-Hexadecenoyl-[acp] + NADPH + H+ <-> hexadecanoyl-acp + NADP  (cytosol)
   Genes: efi:OG1RF_10225

44. 2enoyl-acp reductase (c16:0), EC 1.3.1.9, 2.3.1.86
   NAD + hexadecanoyl-acp <-> NADH + H+ + (2E)-Hexadecenoyl-[acp]  (cytosol)
   Genes: efi:OG1RF_10225 or efs:EFS1_2292 or ene:ENT_19960

45. Acyl-Coenzyme A Ligase, EC 6.2.1.3
   Palmitate + ATP + CoA -> Palmitoyl-CoA + PPi + AMP + H+  (cytosol)
   Genes: bgm:CAL15_20670

46. Acyl-[acyl-carrier-protein],hydrogen-donor:oxygen oxidoreductase, EC 1.14.19.2
   Stearoyl-[acyl-carrier protein] + O2 + AH2 <-> Octadecenoyl-ACP + 2 H2O + A  (cytosol)

Genes: efi:OG1RF_10225, efs:EFS1_2292, ene:ENT_19960, ene:ENT_19880, efa:EF2879, ene:ENT_19890, efl:EF62_2974, efa:EF2878, ene:ENT_26470, efs:EFS1_0250, byi:BYI23_B004890, efl:EF62_2146, pof:GS400_12555, efa:EF1667, ene:ENT_19940, ene:ENT_11880, efa:EF0283, ene:ENT_19930, ene:ENT_19950, bgm:CAL15_20670

Subsystem: Fatty acid biosynthesis